Cardiolipin Biosynthesis CL(i-13:0/i-13:0/19:0/21:0) (SMP0496175)

Organism: Mus musculus
Category: Metabolite Pathway / Metabolic

Description
Cardiolipin (CL) is an important component of the inner mitochondrial membrane where it constitutes about 20% of the total lipid composition. It is essential for the optimal function of numerous enzymes that are involved in mitochondrial energy metabolism (Wikipedia). Cardiolipin biosynthesis occurs mainly in the mitochondria, but there also exists an alternative synthesis route for CDP-diacylglycerol that takes place in the endoplasmic reticulum. This second route may supplement this pathway. All membrane-localized enzymes are coloured dark green in the image. First, dihydroxyacetone phosphate (or glycerone phosphate) from glycolysis is used by the cytosolic enzyme glycerol-3-phosphate dehydrogenase [NAD(+)] to synthesize sn-glycerol 3-phosphate. Second, the mitochondrial outer membrane enzyme glycerol-3-phosphate acyltransferase esterifies an acyl-group to the sn-1 position of sn-glycerol 3-phosphate to form 1-acyl-sn-glycerol 3-phosphate (lysophosphatidic acid or LPA). Third, the enzyme 1-acyl-sn-glycerol-3-phosphate acyltransferase converts LPA into phosphatidic acid (PA or 1,2-diacyl-sn-glycerol 3-phosphate) by esterifying an acyl-group to the sn-2 position of the glycerol backbone. PA is then transferred to the inner mitochondrial membrane to continue cardiolipin synthesis. Fourth, magnesium-dependent phosphatidate cytidylyltransferase catalyzes the conversion of PA into CDP-diacylglycerol. Fifth, CDP-diacylglycerol--glycerol-3-phosphate 3-phosphatidyltransferase synthesizes phosphatidylglycerophosphate (PGP). Sixth, phosphatidylglycerophosphatase and protein-tyrosine phosphatase dephosphorylates PGP to form phosphatidylglycerol (PG). Last, cardiolipin synthase catalyzes the synthesis of cardiolipin by transferring a phosphatidyl group from a second CDP-diacylglycerol to PG. It requires a divalent metal cation cofactor.

Reactions among these elements
1. Dihydroxyacetone phosphate + NADH => Glycerol 3-phosphate + NAD; catalyst: Glycerol-3-phosphate dehydrogenase [NAD(+)], cytoplasmic (Gpd1)
2. Isotridecanoyl-CoA + Glycerol 3-phosphate => Coenzyme A + LysoPA(i-13:0/0:0); catalyst: Glycerol-3-phosphate acyltransferase
3. LysoPA(i-13:0/0:0) + Isotridecanoyl-CoA => PA(i-13:0/i-13:0) + Coenzyme A; catalyst: 1-Acyl-sn-glycerol-3-phosphate acyltransferase epsilon
4. Cytidine triphosphate + PA(i-13:0/i-13:0) => Pyrophosphate + CDP-DG(i-13:0/i-13:0); catalyst: Phosphatidate cytidylyltransferase 2
5. CDP-DG(i-13:0/i-13:0) + Glycerol 3-phosphate => PGP(i-13:0/i-13:0) + Cytidine monophosphate; catalyst: CDP-diacylglycerol--glycerol-3-phosphate 3-phosphatidyltransferase, mitochondrial

Proteins
Glycerol-3-phosphate dehydrogenase [NAD(+)], cytoplasmic (Gpd1, P13707); Glycerol-3-phosphate dehydrogenase [NAD(+)], cytoplasmic (Gpd1, Q5DTS5); 1-Acyl-sn-glycerol-3-phosphate acyltransferase epsilon (Agpat5, Q9D1E8); 1-acyl-sn-glycerol-3-phosphate acyltransferase epsilon (Agpat5, Q8CGN6); Phosphatidate cytidylyltransferase 2 (Cds2, Q99L43); Phosphatidate cytidylyltransferase 2 (Cds2, Q6NSU1); CDP-diacylglycerol--glycerol-3-phosphate 3-phosphatidyltransferase, mitochondrial (Pgs1, Q8BHF7); CDP-diacylglycerol--glycerol-3-phosphate 3-phosphatidyltransferase, mitochondrial (Pgs1, Q8R4R7); Phosphatidylglycerophosphatase and protein-tyrosine phosphatase 1 (Ptpmt1, Q66GT5); Phosphatidylglycerophosphatase and protein-tyrosine phosphatase 1 (Ptpmt1, Q9D622); Glycerol-3-phosphate acyltransferase; Cardiolipin synthase

Genes in the diagram
Gpam, Crls1

Metabolites
CDP-DG(i-13:0/i-13:0); Coenzyme A; Cytidine monophosphate; Cytidine triphosphate; Dihydroxyacetone phosphate; Glycerol 3-phosphate; Hydrogen Ion; Isotridecanoyl-CoA; LysoPA(i-13:0/0:0); NAD; NADH; PA(i-13:0/i-13:0); PG(16:0/16:0); PGP(i-13:0/i-13:0); Phosphate; Pyrophosphate; Water

References
PMID 3027100, PMID 3755721, PMID 3015943, PMID 1721057, PMID 16682971, PMID 16141072